Organism: Rattus norvegicus
Category: Metabolic

Summary
A triglyceride (TG, triacylglycerol, TAG, or triacylglyceride) is an ester derived from glycerol and three fatty acids. Triglycerides are the main constituents of body fat in humans and other animals, as well as vegetable fat. They are also present in the blood to enable the bidirectional transference of adipose fat and blood glucose from the liver, and are a major component of human skin oils (Wikipedia). De novo biosynthesis of triglycerides is also known as the phosphatidic acid pathway, and it is mainly associated with the liver and adipose tissue. All membrane-localized enzymes are coloured dark green in the image. First, dihydroxyacetone phosphate (or glycerone phosphate) from glycolysis is used by the cytosolic enzyme glycerol-3-phosphate dehydrogenase [NAD(+)] to synthesize sn-glycerol 3-phosphate. Second, the mitochondrial outer membrane enzyme glycerol-3-phosphate acyltransferase esterifies an acyl-group to the sn-1 position of sn-glycerol 3-phosphate to form 1-acyl-sn-glycerol 3-phosphate (lysophosphatidic acid or LPA). The next three steps are localized to the endoplasmic reticulum membrane. The enzyme 1-acyl-sn-glycerol-3-phosphate acyltransferase converts LPA into phosphatidic acid (1,2-diacyl-sn-glycerol 3-phosphate) by esterifying an acyl-group to the sn-2 position of the glycerol backbone. Next, magnesium-dependent phosphatidate phosphatase catalyzes the conversion of phosphatidic acid into diacylglycerol. Last, the enzyme diacylglycerol O-acyltransferase synthesizes triacylglycerol from diacylglycerol and a fatty acyl-CoA.

Reactions
1. NADH + Dihydroxyacetone phosphate + Hydrogen Ion => NAD + Glycerol 3-phosphate; catalysed by Glycerol-3-phosphate dehydrogenase [NAD(+)], cytoplasmic (Gpd1l)
2. Myristoleoyl-CoA + Glycerol 3-phosphate => Coenzyme A + LPA(14:1(9Z)/0:0); catalysed by Glycerol-3-phosphate acyltransferase 2, mitochondrial (Gpat2)
3. Transport: LPA(14:1(9Z)/0:0) [Mitochondrial Outer Membrane] => LPA(14:1(9Z)/0:0) [Endoplasmic Reticulum Membrane]
4. Palmityl-CoA + LPA(14:1(9Z)/0:0) => Coenzyme A + PA(14:1(9Z)/16:0); catalysed by 1-acylglycerol-3-phosphate O-acyltransferase 1
5. Water + PA(14:1(9Z)/16:0) => Phosphate + DG(14:1(9Z)/16:0/0:0); catalysed by Lipin 2
6. Meadoyl-CoA + DG(14:1(9Z)/16:0/0:0) => Coenzyme A + TG(14:1(9Z)/16:0/20:3(5Z,8Z,11Z)); catalysed by Diacylglycerol O-acyltransferase (Dgat1)

Linked pathways
Glycolysis via Dihydroxyacetone phosphate

Proteins
Glycerol-3-phosphate dehydrogenase [NAD(+)] (Gpd1l, D3ZAP9); Glycerol-3-phosphate acyltransferase 2, mitochondrial (Gpat2, D3ZI76); 1-acylglycerol-3-phosphate O-acyltransferase 1; Lipin 2; Diacylglycerol O-acyltransferase 1 (Dgat1, Q9ERM3)

Metabolites
Coenzyme A; DG(14:1(9Z)/16:0/0:0); Dihydroxyacetone phosphate; Glycerol 3-phosphate; Hydrogen Ion; LPA(14:1(9Z)/0:0); Meadoyl-CoA; Myristoleoyl-CoA; NAD; NADH; PA(14:1(9Z)/16:0); Palmityl-CoA; Phosphate; TG(14:1(9Z)/16:0/20:3(5Z,8Z,11Z)); Water

Pathway: De Novo Triacylglycerol Biosynthesis TG(14:1(9Z)/16:0/20:3(5Z,8Z,11Z)) (SMP0088417, PW089436)